One subsystem of AGORA2 Escherichia coli P0305260 5, a genome-scale metabolic model of Escherichia coli P0305260 5, version 2.01: 9 reactions and 8 genes.

reaction | equation | compartment | EC | gene rule | PMID
Ferrochelatase, Cytosol | Fe2+ + Protoporphyrin => 2 proton + Protoheme | cytosol | - | ECP03052605_RS02810 | -
Heme O synthase | Farnesyl diphosphate + Water + Protoheme => Heme O + Diphosphate | cytosol | 2.5.1.- | ECP03052605_RS02570 | -
glutamate-1-semialdehyde aminotransferase | L-Glutamate 1-semialdehyde <=> 5-Amino-4-oxopentanoate | cytosol | 5.4.3.8 | ECP03052605_RS00730 | -
Porphobilinogen Synthase | 2 5-Amino-4-oxopentanoate => 2 Water + proton + Porphobilinogen | cytosol | 4.2.1.24 | ECP03052605_RS02215 | -
Hydroxymethylbilane Synthase | Water + 4 Porphobilinogen => Hydroxymethylbilane + 4 Ammonium | cytosol | 2.5.1.61, 4.3.1.8 | ECP03052605_RS20450 | -
Uroporphyrinogen-Iii Synthase | Hydroxymethylbilane => Water + Uroporphyrinogen III | cytosol | 4.2.1.75 | ECP03052605_RS20445 | -
Uroporphyrinogen Decarboxylase (Uroporphyrinogen Iii) | 4 proton + Uroporphyrinogen III => 4 Carbon dioxide + Coproporphyrinogen III | cytosol | 4.1.1.37 | ECP03052605_RS21400 | -
Coproporphyrinogen Oxidase (O2 Required) | Coproporphyrinogen III + 2 proton + O2 => 2 Carbon dioxide + 2 Water + Protoporphyrinogen IX | cytosol | 1.3.3.3 | ECP03052605_RS13340 | -
uroporphyrinogen decarboxylase (uroporphyrinogen I) | UroporphyrinogenI + 4 proton => 4 Carbon dioxide + Coproporphyrinogen I | cytosol | 4.1.1.37 | ECP03052605_RS21400 | -

Subsystem: Heme synthesis